Cardiolipin Biosynthesis CL(i-14:0/15:0/i-17:0/24:0) (SMP0312339)

Organism: Mus musculus
Category: Metabolite Pathway / Metabolic

Description
Cardiolipin (CL) is an important component of the inner mitochondrial membrane where it constitutes about 20% of the total lipid composition. It is essential for the optimal function of numerous enzymes that are involved in mitochondrial energy metabolism (Wikipedia). Cardiolipin biosynthesis occurs mainly in the mitochondria, but there also exists an alternative synthesis route for CDP-diacylglycerol that takes place in the endoplasmic reticulum. This second route may supplement this pathway. All membrane-localized enzymes are coloured dark green in the image. First, dihydroxyacetone phosphate (or glycerone phosphate) from glycolysis is used by the cytosolic enzyme glycerol-3-phosphate dehydrogenase [NAD(+)] to synthesize sn-glycerol 3-phosphate. Second, the mitochondrial outer membrane enzyme glycerol-3-phosphate acyltransferase esterifies an acyl-group to the sn-1 position of sn-glycerol 3-phosphate to form 1-acyl-sn-glycerol 3-phosphate (lysophosphatidic acid or LPA). Third, the enzyme 1-acyl-sn-glycerol-3-phosphate acyltransferase converts LPA into phosphatidic acid (PA or 1,2-diacyl-sn-glycerol 3-phosphate) by esterifying an acyl-group to the sn-2 position of the glycerol backbone. PA is then transferred to the inner mitochondrial membrane to continue cardiolipin synthesis. Fourth, magnesium-dependent phosphatidate cytidylyltransferase catalyzes the conversion of PA into CDP-diacylglycerol. Fifth, CDP-diacylglycerol--glycerol-3-phosphate 3-phosphatidyltransferase synthesizes phosphatidylglycerophosphate (PGP). Sixth, phosphatidylglycerophosphatase and protein-tyrosine phosphatase dephosphorylates PGP to form phosphatidylglycerol (PG). Last, cardiolipin synthase catalyzes the synthesis of cardiolipin by transferring a phosphatidyl group from a second CDP-diacylglycerol to PG. It requires a divalent metal cation cofactor.

Proteins
Glycerol-3-phosphate dehydrogenase [NAD(+)], cytoplasmic (Gpd1, P13707); Glycerol-3-phosphate dehydrogenase [NAD(+)], cytoplasmic (Gpd1, Q5DTS5); 1-Acyl-sn-glycerol-3-phosphate acyltransferase epsilon (Agpat5, Q9D1E8); 1-acyl-sn-glycerol-3-phosphate acyltransferase epsilon (Agpat5, Q8CGN6); Phosphatidate cytidylyltransferase 2 (Cds2, Q99L43); Phosphatidate cytidylyltransferase 2 (Cds2, Q6NSU1); CDP-diacylglycerol--glycerol-3-phosphate 3-phosphatidyltransferase, mitochondrial (Pgs1, Q8BHF7); CDP-diacylglycerol--glycerol-3-phosphate 3-phosphatidyltransferase, mitochondrial (Pgs1, Q8R4R7); Phosphatidylglycerophosphatase and protein-tyrosine phosphatase 1 (Ptpmt1, Q66GT5); Phosphatidylglycerophosphatase and protein-tyrosine phosphatase 1 (Ptpmt1, Q9D622); Glycerol-3-phosphate acyltransferase; Cardiolipin synthase

Genes in the diagram
Gpam, Crls1

Metabolites
Coenzyme A; Cytidine monophosphate; Cytidine triphosphate; Dihydroxyacetone phosphate; Glycerol 3-phosphate; Hydrogen Ion; Isotetradecanoyl-CoA; LysoPA(i-14:0/0:0); NAD; NADH; Pentadecanoyl-CoA; PG(16:0/16:0); Phosphate; Pyrophosphate; Water

Reactions among these elements
1. Dihydroxyacetone phosphate + NADH => Glycerol 3-phosphate + NAD; enzyme: Glycerol-3-phosphate dehydrogenase [NAD(+)], cytoplasmic (Gpd1)
2. Isotetradecanoyl-CoA + Glycerol 3-phosphate => Coenzyme A + LysoPA(i-14:0/0:0); enzyme: Glycerol-3-phosphate acyltransferase

References
PMID 3027100, PMID 3755721, PMID 3015943, PMID 1721057, PMID 16682971, PMID 16141072